# Degradation of flavonoids - Rhodococcus sp. M8-33
KEGG pathway rhoq00946
Organism: Rhodococcus sp. M8-33 (Prokaryotes > Bacteria > Actinomycetota > Rhodococcus)
Genes are placed on KEGG's reference pathway by orthology. The organism may not use every step.
Only part of this genome's gene assignments is listed here.
Class: Metabolism > Biosynthesis of other secondary metabolites

[Reactions]
Daidzin => Daidzein. Daidzin + H2O <=> Daidzein + beta-D-Glucose (R13051, EC 3.2.1.21). Catalysed by beta-glucosidase: QWW98_19175.
Genistin => Genistein. Genistin + H2O <=> Genistein + beta-D-Glucose (R13052, EC 3.2.1.21). Catalysed by beta-glucosidase: QWW98_19175.
Isoquercitrin => Quercetin. Isoquercitrin + H2O <=> Quercetin + beta-D-Glucose (R13065, EC 3.2.1.21). Catalysed by beta-glucosidase: QWW98_19175.
Naringenin 7-O-beta-D-glucoside => Naringenin. Naringenin 7-O-beta-D-glucoside + H2O <=> Naringenin + beta-D-Glucose (R13081, EC 3.2.1.21). Catalysed by beta-glucosidase: QWW98_19175.
